One subsystem of AGORA2 Salmonella enterica subsp houtenae serovar 16 z4 z32 str RKS3027, a genome-scale metabolic model of Salmonella enterica subsp houtenae serovar 16 z4 z32 str RKS3027, version 2.01: 74 reactions and 42 genes.

reaction | equation | compartment | EC | gene rule | PMID
2,3-Cyclic UMP 3-nucleotidohydrolase | 2,3-cyclic UMP(1-) + H2O -> 3-UMP(2-) + H+ | cytosol | 3.1.4.16 | D088_RS1000000990785 or D088_RS1000000993000 | -
2,3-Cyclic CMP 3-nucleotidohydrolase | 2,3-Cyclic CMP + H2O -> 3-cmp + H+ | cytosol | 3.1.4.16 | D088_RS1000000993000 or D088_RS1000000990785 | -
2,3-Cyclic AMP 3-nucleotidohydrolase | 2,3-Cyclic AMP + H2O -> 3-AMP(2-) + H+ | cytosol | 3.1.4.16 | D088_RS1000000990785 or D088_RS1000000993000 | -
2,3-Cyclic GMP 3-nucleotidohydrolase | 2,3-Cyclic GMP + H2O -> 3-GMP + H+ | cytosol | 3.1.4.16 | D088_RS1000000993000 or D088_RS1000000990785 | -
Adenylate Kinase | AMP + ATP <-> 2 ADP | cytosol | 2.7.4.3 | 1240348.7.482_17.peg | -
adenylate kinase (Inorganic triphosphate) | AMP + triphosphate(5-) <-> ADP + Diphosphate | cytosol | 2.7.4.3 | D088_RS1000000974370 | -
Adentylate Kinase (GTP) | AMP + GTP <-> ADP + GDP | cytosol | 2.7.4.10, 2.7.4.4 | 1240348.7.482_17.peg | -
Adenylate Cyclase | ATP -> 3,5-cyclic AMP(1-) + Diphosphate | cytosol | 4.6.1.1 | (D088_RS1000000985630 or D088_RS1000000989000) or (D088_RS1000000989000 or D088_RS1000000985630) | -
ADPribose Diphosphatase | ADPribose + H2O -> AMP + 2 H+ + alpha-D-Ribose 5-phosphate | cytosol | 3.6.1.13 | D088_RS1000000985710 | -
Ap4A hydrolase | P(1),P(4)-bis(5-adenosyl) tetraphosphate(4-) + H2O -> 2 ADP + 2 H+ | cytosol | 3.6.1.41 | D088_RS1000000972715 | -
3, 5-Bisphosphate Nucleotidase | H2O + adenosine 3,5-bismonophosphate(4-) -> AMP + phosphate | cytosol | 3.1.3.7, 3.1.3.97 | D088_RS1000000990790 | -
ATPcytidine 5-Phosphotransferase | ATP + Cytidine -> ADP + CMP + H+ | cytosol | 2.7.1.213, 2.7.1.48 | D088_RS1000000981360 | -
cytidine kinase (GTP) | Cytidine + GTP -> CMP + GDP + H+ | cytosol | 2.7.1.213, 2.7.1.48 | D088_RS1000000981360 | -
Cytidylate Kinase (CMP) | ATP + CMP <-> ADP + CDP | cytosol | 2.7.4.14, 2.7.4.25 | D088_RS1000000976165 | -
adenylate kinase (CTP) | AMP + CTP <-> ADP + CDP | cytosol | - | 1240348.7.482_17.peg | -
Nucleoside-Diphosphate Kinase (ATP:CDP) | ATP + CDP <-> ADP + CTP | cytosol | 2.7.4.6 | D088_RS1000000983130 | -
dCTP deaminase | CTP + H2O + H+ -> Ammonium + UTP | cytosol | 3.5.4.13 | D088_RS1000000981355 | -
CTP Synthase (NH3) | ATP + Ammonium + UTP -> ADP + CTP + 2 H+ + phosphate | cytosol | 6.3.4.2 | D088_RS1000000984570 | -
ribonucleoside-triphosphate reductase (CTP) | CTP + Reduced thioredoxin -> dCTP + H2O + Oxidized thioredoxin | cytosol | 1.17.4.2 | D088_RS1000000990955 | -
adenylate kinase (dCTP) | AMP + dCTP <-> ADP + dCDP | cytosol | - | 1240348.7.482_17.peg | -
Cytidylate Kinase (dCMP) | ATP + dCMP <-> ADP + dCDP | cytosol | 2.7.4.13, 2.7.4.14, 2.7.4.25 | D088_RS1000000976165 | -
Nucleoside-Diphosphate Kinase (ATP:dCDP) | ATP + dCDP <-> ADP + dCTP | cytosol | 2.7.4.6 | D088_RS1000000983130 | -
dCTP deaminase | dCTP + H2O + H+ -> dUTP + Ammonium | cytosol | 3.5.4.13 | D088_RS1000000981355 | -
adenylate kinase (dUTP) | AMP + dUTP <-> ADP + dUDP | cytosol | - | 1240348.7.482_17.peg | -
Nucleoside-Diphosphate Kinase (ATP:dUDP) | ATP + dUDP <-> ADP + dUTP | cytosol | 2.7.4.6 | D088_RS1000000983130 | -
UTPcytidine 5-phosphotransferase | Cytidine + UTP -> CMP + H+ + UDP | cytosol | 2.7.1.48 | D088_RS1000000981360 | -
Nucleoside-Diphosphate Kinase (ATP:UDP) | ATP + UDP <-> ADP + UTP | cytosol | 2.7.4.6 | 1240348.7.2470_16.peg | -
ribonucleoside-triphosphate reductase (UTP) | Reduced thioredoxin + UTP -> dUTP + H2O + Oxidized thioredoxin | cytosol | 1.17.4.2 | D088_RS1000000990955 | -
Uridine triphosphate:AMP phosphotransferase | AMP + UTP <-> ADP + UDP | cytosol | 2.7.4.10 | 1240348.7.482_17.peg | -
Ribonucleoside-Diphosphate Reductase (CDP) | CDP + Reduced thioredoxin -> dCDP + H2O + Oxidized thioredoxin | cytosol | 1.17.4.1 | D088_RS1000000982580 or (D088_RS1000000983825 and D088_RS1000000983835 and D088_RS1000000983830) or D088_RS1000000982585 | -
Deoxyguanylate Kinase (dGMP:ATP) | ATP + dGMP <-> ADP + dGDP | cytosol | 2.7.4.12, 2.7.4.13, 2.7.4.8 | D088_RS1000000987585 | -
adenylate kinase (dGTP) | AMP + dGTP <-> ADP + dGDP | cytosol | - | 1240348.7.482_17.peg | -
Nucleoside-Diphosphate Kinase (ATP:dGDP) | ATP + dGDP <-> ADP + dGTP | cytosol | 2.7.4.6 | D088_RS1000000983130 | -
Deoxyuridine Kinase (ATP:Deoxyuridine) | ATP + Deoxyuridine -> ADP + dUMP + H+ | cytosol | 2.7.1.145, 2.7.1.21 | D088_RS1000000979520 | -
Thymidylate Synthase | dUMP + 5,10-Methylenetetrahydrofolate -> 7,8-Dihydrofolate + dTMP | cytosol | 2.1.1.45 | 1240348.7.2845_20.peg | -
DTMP Kinase | ATP + dTMP -> ADP + dTDP | cytosol | 2.7.4.12, 2.7.4.13, 2.7.4.9 | D088_RS1000000976815 | -
adenylate kinase (dTTP) | AMP + dTTP <-> ADP + dTDP | cytosol | - | 1240348.7.482_17.peg | -
Nucleoside-Diphosphate Kinase (ATP:dTDP) | ATP + dTDP <-> ADP + dTTP | cytosol | 2.7.4.6 | D088_RS1000000983130 | -
Deoxyuridine Phosphorylase | Deoxyuridine + phosphate <-> 2-Deoxy-D-ribose 1-phosphate + uracil | cytosol | 2.4.2.1, 2.4.2.2, 2.4.2.3, 2.4.2.4 | D088_RS1000000972290 | -
guanosine-5-triphosphate,3-diphosphate diphosphatase | Guanosine 3-diphosphate 5-triphosphate + H2O -> H+ + phosphate + Guanosine 3,5-bis(diphosphate) | cytosol | 3.6.1.40 | D088_RS1000000988695 | -
guanosine-3,5-bis(diphosphate) 3-diphosphatase | H2O + Guanosine 3,5-bis(diphosphate) -> GDP + Diphosphate | cytosol | 3.1.7.2 | D088_RS1000000984580 or D088_RS1000000987575 | -
Inosine hydrolase | H2O + Inosine -> Hypoxanthine + D-ribose | cytosol | 3.2.2.8 | D088_RS1000000972590 | -
Nucleoside-Diphosphate Kinase (ATP:GDP) | ATP + GDP <-> ADP + GTP | cytosol | 2.7.4.6 | D088_RS1000000983130 | -
5-Nucleotidase (dAMP) | dAMP(2-) + H2O -> 2-deoxyadenosine + phosphate | cytosol | 3.1.3.5, 3.1.3.89 | D088_RS1000000972525 or D088_RS1000000974340 or D088_RS1000000989570 | -
Deoxyadenosine Deaminase | 2-deoxyadenosine + H2O + H+ -> Deoxyinosine + Ammonium | cytosol | 3.5.4.4 | D088_RS1000000978365 | -
5-Nucleotidase (AMP) | AMP + H2O -> Adenosine + phosphate | cytosol | 3.1.3.5 | D088_RS1000000972525 or D088_RS1000000974340 or D088_RS1000000989570 | -
Purine-Nucleoside Phosphorylase (Adenosine) | Adenosine + phosphate <-> Adenine + alpha-D-Ribose 1-phosphate | cytosol | 2.4.2.1 | D088_RS1000000972290 | -
Purine-Nucleoside Phosphorylase (Xanthosine) | phosphate + xanthosine <-> alpha-D-Ribose 1-phosphate + Xanthine | cytosol | 2.4.2.-, 2.4.2.1 | D088_RS1000000972290 | -
5-Nucleotidase (dGMP) | dGMP + H2O -> Deoxyguanosine + phosphate | cytosol | 3.1.3.5, 3.1.3.89 | D088_RS1000000972525 or D088_RS1000000974340 or D088_RS1000000989570 | -
Ribonucleoside-Diphosphate Reductase (ADP) | ADP + Reduced thioredoxin -> dADP + H2O + Oxidized thioredoxin | cytosol | 1.17.4.1 | D088_RS1000000982580 or (D088_RS1000000983830 and D088_RS1000000983825 and D088_RS1000000983835) or D088_RS1000000982585 | -
adenylate kinase (dATP) | AMP + dATP <-> ADP + dADP | cytosol | - | 1240348.7.482_17.peg | -
guanylate kinase (GMPdATP) | dATP + GMP <-> dADP + GDP | cytosol | 2.7.4.8 | D088_RS1000000987585 | -
Nucleoside-Diphosphate Kinase (ATP:dADP) | ATP + dADP <-> ADP + dATP | cytosol | 2.7.4.6 | D088_RS1000000983130 | -
ATP:AMP Phosphotransferase Ec:2.7.4.11 | ATP + dAMP(2-) <-> ADP + dADP | cytosol | 2.7.4.11 | D088_RS1000000974370 | -
Ribonucleoside-Diphosphate Reductase (GDP) | GDP + Reduced thioredoxin -> dGDP + H2O + Oxidized thioredoxin | cytosol | 1.17.4.1 | D088_RS1000000982580 or (D088_RS1000000983830 and D088_RS1000000983835 and D088_RS1000000983825) or D088_RS1000000982585 | -
Ribonucleoside-Diphosphate Reductase (UDP) | Reduced thioredoxin + UDP -> dUDP + H2O + Oxidized thioredoxin | cytosol | 1.17.4.1 | D088_RS1000000982580 or (D088_RS1000000983830 and D088_RS1000000983825 and D088_RS1000000983835) or D088_RS1000000982585 | -
ribonucleoside-triphosphate reductase (ATP) | ATP + Reduced thioredoxin -> dATP + H2O + Oxidized thioredoxin | cytosol | 1.17.4.2 | D088_RS1000000990955 | -
ribonucleoside-triphosphate reductase (GTP) | GTP + Reduced thioredoxin -> dGTP + H2O + Oxidized thioredoxin | cytosol | 1.17.4.2 | D088_RS1000000990955 | -
Sulfate Adenylyltransferase | ATP + H+ + sulfate -> 5-adenylyl sulfate(2-) + Diphosphate | cytosol | 2.7.7.4 | 1240348.7.2776_9.peg or 1240348.7.2777_10.peg | -
Adenylyl-Sulfate Kinase | 5-adenylyl sulfate(2-) + ATP -> ADP + H+ + Phosphoadenosine phosphosulfate | cytosol | 2.7.1.25 | 1240348.7.2775.peg | -
Thymidine Kinase (ATP:Thymidine) | ATP + Thymidine -> ADP + dTMP + H+ | cytosol | 2.7.1.145, 2.7.1.21 | D088_RS1000000979520 | -
uridylate kinase (UMP) | ATP + UMP -> ADP + UDP | cytosol | 2.7.4.22 | - | -
Adenylosuccinate Synthase | L-aspartate + GTP + IMP -> N6-(1,2-Dicarboxyethyl)-AMP + GDP + 2 H+ + phosphate | cytosol | 6.3.4.4 | 1240348.7.4112.peg | -
ITPcytidine 5-phosphotransferase | Cytidine + ITP(3-) -> CMP + H+ + IDP(3-) | cytosol | 2.7.4.14 | D088_RS1000000976165 | -
Nucleoside-Diphosphate Kinase (ATP:IDP) | ATP + IDP(3-) <-> ADP + ITP(3-) | cytosol | 2.7.4.6 | D088_RS1000000983130 | -
Guanylate Kinase (GMP:ATP) | ATP + GMP <-> ADP + GDP | cytosol | 2.7.4.8 | D088_RS1000000987585 | -
GMP Reductase | GMP + 2 H+ + NADPH -> IMP + NADP+ + Ammonium | cytosol | 1.7.1.7 | 1240348.7.174.peg | -
IMP Dehydrogenase | H2O + IMP + NAD+ -> H+ + NADH + Xanthosine 5-phosphate | cytosol | 1.1.1.205 | 1240348.7.2457_19.peg | -
GMP Synthase | ATP + L-glutamine + H2O + Xanthosine 5-phosphate -> AMP + L-glutamate + GMP + 2 H+ + Diphosphate | cytosol | 6.3.5.2 | 1240348.7.2458_17.peg | -
5-Nucleotidase (GMP) | GMP + H2O -> Guanosine + phosphate | cytosol | 3.1.3.5 | D088_RS1000000972525 or D088_RS1000000989570 or D088_RS1000000974340 | -
Guanosine ribohydrolase | Guanosine + H2O -> Guanine + D-ribose | cytosol | 3.2.2.1 | D088_RS1000000972590 | -
guanosine kinase | ATP + Guanosine -> ADP + GMP + H+ | cytosol | 2.7.1.73 | D088_RS1000000974355 | -
5-Nucleotidase (XMP) | H2O + Xanthosine 5-phosphate -> phosphate + xanthosine | cytosol | 3.1.3.5 | D088_RS1000000974340 or D088_RS1000000989570 or D088_RS1000000972525 | -
Xanthosine hydrolase | H2O + xanthosine -> D-ribose + Xanthine | cytosol | 3.2.2.8 | D088_RS1000000972590 | -

Genes: D088_RS1000000990785, D088_RS1000000993000, 1240348.7.482_17.peg, D088_RS1000000974370, D088_RS1000000985630, D088_RS1000000989000, D088_RS1000000985710, 1240348.7.2775.peg, 1240348.7.4112.peg, D088_RS1000000972715, D088_RS1000000990790, D088_RS1000000984570, D088_RS1000000981360, D088_RS1000000976165, D088_RS1000000978365, D088_RS1000000981355, D088_RS1000000987585, D088_RS1000000976815, D088_RS1000000979520, D088_RS1000000972290, 1240348.7.174.peg, 1240348.7.2458_17.peg, D088_RS1000000972590, D088_RS1000000974355, D088_RS1000000988695, 1240348.7.2457_19.peg, D088_RS1000000983130, 1240348.7.2470_16.peg, D088_RS1000000974340, D088_RS1000000989570, D088_RS1000000972525, D088_RS1000000984580, D088_RS1000000987575, D088_RS1000000982580, D088_RS1000000983830, D088_RS1000000983825, D088_RS1000000983835, D088_RS1000000982585, D088_RS1000000990955, 1240348.7.2776_9.peg, 1240348.7.2777_10.peg, 1240348.7.2845_20.peg

Subsystem: Nucleotide interconversion